Arginine and proline metabolism in Bacillus cereus VD118
Subsystem of AGORA2 Bacillus cereus VD118, a genome-scale metabolic model of Bacillus cereus VD118, version 2.01. It holds 48 reactions and 75 genes.

- 5-Deoxyadenosine + H2O → 5-deoxyribose + Adenine in the cytosol. 5-deoxyadenosine nuclosidase, no gene assigned.
- N(2)-acetyl-L-ornithine + Carbamoyl phosphate → N-Acetyl-L-citrulline + phosphate in the cytosol. N-acetylornithine carbamoyltransferase (EC 2.1.3.9), encoded by WP_016105864.1 or IIQ_RS19175.
- N(2)-acetyl-L-ornithine + 2-Oxoglutarate ⇌ 2-acetamido-5-oxopentanoate + L-glutamate in the cytosol. acetylornithine transaminase (EC 2.6.1.11), encoded by 1053231.3.4484_7.peg.
- ATP + L-glutamate → ADP + L-Glutamate 5-phosphate in the cytosol. glutamate 5-kinase (EC 2.7.2.11), encoded by 1053231.3.3057.peg.
- L-Glutamate 5-phosphate + H+ + NADPH ⇌ L-Glutamate 5-semialdehyde + NADP+ + phosphate in the cytosol. Glutamate-5-semialdehyde dehydrogenase, reversible (EC 1.2.1.41), encoded by 1053231.3.3056.peg.
- N(2)-acetyl-L-ornithine + L-glutamate ⇌ N-acetyl-L-glutamate(2-) + Ornithine in the cytosol. ornithine transacetylase (EC 2.3.1.35), encoded by 1053231.3.2426_17.peg.
- N-acetyl-L-glutamate(2-) + ATP → N-acetyl-L-gamma-glutamyl phosphate(3-) + ADP in the cytosol. acetylglutamate kinase (EC 2.7.2.8), encoded by 1053231.3.4483_19_1.peg.
- 4-Aminobutanoate + L-arginine ⇌ 4-Guanidinobutanoate + Ornithine in the cytosol. L-Arginine:glycine amidinotransferase, encoded by IIQ_RS02660.
- 4-Guanidinobutanoate + H2O ⇌ 4-Aminobutanoate + Urea in the cytosol. 4-Guanidinobutanoate amidinohydrolase, encoded by IIQ_RS23560.
- Ornithine → Ammonium + L-proline in the cytosol. ornithine cyclodeaminase (EC 4.3.1.12), encoded by 1053231.3.967.peg.
- NADP+ + L-proline ⇌ 1-Pyrroline-5-carboxylate + 2 H+ + NADPH in the cytosol. L-ProlineNADP+ 5-oxidoreductase (EC 1.5.1.2), encoded by (WP_016106115.1 or IIQ_RS14900 or IIQ_RS00610 or WP_002113376.1 or IIQ_RS21770 or WP_002161364.1) or IIQ_RS22710.
- 2-Oxoglutarate + O2 + L-proline → trans-4-hydroxy-L-proline + CO2 + Succinate in the cytosol. L-Proline,2-oxoglutarate:oxygen oxidoreductase (4-hydroxylating) (EC 1.14.11.2), encoded by IIQ_RS22245.
- trans-4-hydroxy-L-proline ⇌ cis-4-Hydroxy-D-proline in the cytosol. trans-4-Hydroxy-L-proline 2-epimerase (EC 5.1.1.8), encoded by IIQ_RS14170.
- cis-4-Hydroxy-D-proline + O2 → 1-Pyrroline-4-hydroxy-2-carboxylate + Hydrogen peroxide + H+ in the cytosol. cis-4-Hydroxy-D-proline:oxygen oxidoreductase (deaminating) (EC 1.4.3.3), encoded by IIQ_RS14175.
- 1-Pyrroline-4-hydroxy-2-carboxylate + H2O + H+ ⇌ 2,5-Dioxopentanoate + Ammonium in the cytosol. 1-Pyrroline-4-hydroxy-2-carboxylate aminohydrolase (decyclizing) (EC 3.5.4.22), encoded by IIQ_RS14160 or IIQ_RS21640.
- trans-4-hydroxy-L-proline + FAD ⇌ L-1-Pyrroline-3-hydroxy-5-carboxylate + FADH2 + H+ in the cytosol. Proline dehydrogenase (trans-4-Hydroxy-L-proline) (EC 1.5.99.8), encoded by IIQ_RS26105.
- NAD+ + L-proline → 1-Pyrroline-5-carboxylate + 2 H+ + NADH in the cytosol. L-ProlineNAD+ 5-Oxidoreductase (EC 1.5.1.2, 1.5.99.8), encoded by WP_016106115.1 or IIQ_RS14900 or IIQ_RS00610 or WP_002113376.1 or WP_002161364.1 or IIQ_RS21770.
- FAD + L-proline → 1-Pyrroline-5-carboxylate + FADH2 + H+ in the cytosol. Proline Dehydrogenase (EC 1.5.-.-, 1.5.99.8), encoded by IIQ_RS26105.
- L-proline ⇌ D-proline in the cytosol. proline racemase (EC 5.1.1.4), encoded by (WP_016103872.1 or WP_016105097.1 or WP_002161489.1) or IIQ_RS14170.
- 2-Oxoglutarate + Ornithine → L-Glutamate 5-semialdehyde + L-glutamate in the cytosol. ornithine transaminase (EC 2.6.1.13), encoded by IIQ_RS06765.
- S-Adenosyl-L-methionine + H+ → S-Adenosylmethioninamine + CO2 in the cytosol. Adenosylmethionine Decarboxylase (EC 4.1.1.50), encoded by IIQ_RS26920 or IIQ_RS23935.
- Allophanate + H2O + 3 H+ → 2 CO2 + 2 Ammonium in the cytosol. allophanate hydrolase (EC 3.5.1.54), encoded by IIQ_RS15585 and IIQ_RS15590.
- 4-Guanidinobutanamide + H2O → 4-Guanidinobutanoate + Ammonium in the cytosol. amidase (EC 3.5.1.4), encoded by IIQ_RS21260.
- H2O + 2-Phenylacetamide → Ammonium + phenylacetate in the cytosol. amidase (EC 3.5.1.4), encoded by IIQ_RS21260.
- Acetamide + H2O → Acetate + Ammonium in the cytosol. amidase (EC 3.5.1.4), encoded by IIQ_RS21260.
- Acrylamide + H2O → acrylate + Ammonium in the cytosol. amidase (EC 3.5.1.4), encoded by IIQ_RS21260.
- L-arginine + H+ → agmatinium(2+) + CO2 in the cytosol. arginine decarboxylase (EC 4.1.1.19), encoded by WP_016106045.1 or IIQ_RS20880 or WP_016106810.1.
- agmatinium(2+) + H2O → N-Carbamoylputrescine + Ammonium in the cytosol. Agmantine deiminase (EC 3.5.3.12), encoded by IIQ_RS14855 or WP_016105595.1 or IIQ_RS03410.
- agmatinium(2+) + H2O → Putrescine + Urea in the cytosol. agmatinase (EC 3.5.3.11), encoded by IIQ_RS27715 or WP_016106742.1.
- Putrescine + Spermidine ⇌ trimethylenediaminium + Homospermidine in the cytosol. Spermidine:putrescine 4-aminobutyltransferase, encoded by (IIQ_RS22355 or WP_016106161.1) or WP_002068601.1.
- 2 Putrescine ⇌ Homospermidine + Ammonium in the cytosol. Putrescine:putrescine 4-aminobutyltransferase (ammonia-forming), encoded by WP_016106161.1 or IIQ_RS22355.
- 2-Oxoglutarate + Putrescine → 4-Aminobutanal + L-glutamate in the cytosol. Putrescine Transaminase (EC 2.6.1.29), encoded by WP_016104264.1 or IIQ_RS07775.
- creatinine + H2O + H+ ⇌ N-Methylhydantoin + Ammonium in the cytosol. Creatinine iminohydrolase, encoded by IIQ_RS21650.
- 2-Oxoglutarate + erythro-4-hydroxy-L-glutamate(1-) → 4-hydroxy-2-oxoglutarate(2-) + L-glutamate in the cytosol. L-Erythro-4-Hydroxyglutamate:2-Oxoglutarate Aminotransferase (EC 2.6.1.1), encoded by IIQ_RS08690 or IIQ_RS10550 or WP_002149304.1 or IIQ_RS03130 or IIQ_RS15395 or IIQ_RS19645 or WP_016105141.1.
- 4-hydroxy-2-oxoglutarate(2-) ⇌ glyoxylate + Pyruvate in the cytosol. 2-dehydro-3-deoxy-phosphogluconate aldolase (EC 4.1.2.14), encoded by (WP_016106482.1 and unknown gene) or WP_016106482.1.
- gamma-glutamyl-gamma-butyraldehyde + H2O + NADP+ ⇌ gamma-glutamyl-gamma aminobutyric acid + 2 H+ + NADPH in the cytosol. gamma-glutamyl-gamma aminobutyric acid dehydrogenase (EC 1.2.1.-), encoded by WP_002014577.1 or IIQ_RS19855.
- gamma-glutamyl-gamma aminobutyric acid + H2O → 4-Aminobutanoate + L-glutamate in the cytosol. gamma-glutamyl-gamma-aminobutyric acid hydrolase (EC 3.5.1.94), encoded by WP_002199134.1.
- gamma-glutamyl-gamma-butyraldehyde + H2O + NAD+ ⇌ gamma-glutamyl-gamma aminobutyric acid + 2 H+ + NADH in the cytosol. Gamma-glutamyl-gamma aminobutyric acid dehydrogenase, NAD (EC 1.2.1.-), encoded by IIQ_RS19855 or WP_002014577.1.
- ATP + Reduced glutathione + Spermidine → ADP + Glutathionylspermidine + H+ + phosphate in the cytosol. Glutathionylspermidine synthetase (EC 6.3.1.8), encoded by WP_016104352.1.
- S-Adenosyl-L-methionine + [Myeline basic protein] L-arginine ⇌ S-Adenosyl-L-homocysteine + H+ + [Myeline basic protein] N(omega)-methyl-L-arginine in the cytosol. S-Adenosyl-L-methionine:[myelin-basic-protein]-arginine N-omega methyltransferase, encoded by WP_016106159.1.
- 5-Methylthioadenosine + H2O → 5-Methylthio-D-ribose + Adenine in the cytosol. methylthioadenosine nucleosidase (EC 3.2.2.16), encoded by (IIQ_RS14330 or IIQ_RS22920 or IIQ_RS12985) and (WP_002110028.1 or IIQ_RS22920 or IIQ_RS12985 or IIQ_RS14330).
- 5-Methylthio-D-ribose + ATP → 5-Methylthio-5-deoxy-D-ribose 1-phosphate + ADP + H+ in the cytosol. 5-methylthioribose kinase (EC 2.7.1.100), encoded by (IIQ_RS01395 or IIQ_RS21255) or (WP_016103409.1 or WP_002111574.1).
- 5-Methylthio-5-deoxy-D-ribose 1-phosphate ⇌ 5-Methylthio-5-deoxy-D-ribulose 1-phosphate in the cytosol. 5-Methylthioribose-1-Phosphate Isomerase (EC 5.3.1.23), encoded by IIQ_RS01400 or IIQ_RS21250.
- 5-Methylthio-5-deoxy-D-ribulose 1-phosphate → 2,3-diketo-5-methylthio-1-phosphopentane + H2O in the cytosol. 5-Methylthio-5-Deoxy-D-Ribulose 1-Phosphate Dehydratase (EC 4.2.1.109), encoded by WP_002111581.1 or IIQ_RS21280.
- L-arginine + H+ + NADPH + O2 → H2O + NADP+ + N-(omega)-Hydroxyarginine in the cytosol. Nitric Oxide Synthase (Intermediate Forming) (EC 1.14.13.39), encoded by IIQ_RS28095 or WP_002159684.1.
- NADPH + 2 N-(omega)-Hydroxyarginine + 2 O2 → 2 L-citrulline + 2 H2O + H+ + NADP+ + 2 Nitric oxide in the cytosol. N-(omega)-Hydroxyarginine,NADPH:oxygen oxidoreductase (nitric-oxide-forming) (EC 1.14.13.165), encoded by IIQ_RS28095 or WP_002159684.1.
- Acetyl-CoA + Spermidine → N(1)-acetylspermidinium(2+) + CoA + H+ in the cytosol. Spermidine acetyltransferase (EC 2.3.1.57), encoded by IIQ_RS26410 or WP_002159930.1.
- Acetyl-CoA + Spermidine → CoA + H+ + N(8)-acetylspermidinium(2+) in the cytosol. Spermidine acetyltransferase (N8) (EC 2.3.1.57, 2.6.1.29), encoded by WP_002159930.1 or IIQ_RS26410.